One subsystem of 1263761.3 (emmamglass/PATHGENN), a genome-scale metabolic model of Mycoplasmoides pneumoniae 39443: 3 reactions and 2 genes.
The model file names no subsystems; reactions are grouped by the subsystem or pathway that their identifiers have in BiGG, VMH, KEGG or MetaCyc, so a group may be only a fragment of its pathway.
The model names genes by KEGG entries, such as mpn:MPN572. These are probably homologs, not this organism's own genes.

1. Cytosol Aminopeptidase, EC 3.4.11.1, 3.4.11.2, 3.4.11.23
   R-S-Cysteinylglycine + H2O <-> Glycine + R-S-Alanine  (cytosol)
   Genes: mpn:MPN572

2. L-cysteinylglycine dipeptidase, EC 3.4.11.1, 3.4.11.2, 3.4.11.23
   Cys-Gly + H2O <-> L-Cysteine + Glycine  (cytosol)
   Genes: mpn:MPN572

3. Glutathione Reductase (Nadph), EC 1.6.4.2, 1.8.1.7
   Oxidized glutathione + NADPH + H+ <-> 2 GSH + NADP  (cytosol)
   Genes: cat:CA2559_02575

Genes: mpn:MPN572, cat:CA2559_02575

Subsystem: Glutathione metabolism